PWY-8148 in an organism or community that the file does not name
Subsystem of DF (cumbof/muODE), a genome-scale metabolic model of an organism or community that the file does not name. It holds 6 reactions and 1 gene.

1. ATP:NAD+ 2'-phosphotransferase, EC 2.7.1.23
   ATP + NAD -> H+ + ADP + NADP  (cytosol)
   Genes: CP102279_1_1623
   KEGG R00104; MetaNetX MNXR101882

2. NAD kinase (GTP), EC 2.7.1.23
   NAD + GTP -> H+ + NADP + GDP  (cytosol)
   Genes: CP102279_1_1623

3. NAD kinase (dATP), EC 2.7.1.23
   NAD + dATP -> H+ + NADP + dADP  (cytosol)
   Genes: CP102279_1_1623

4. NAD kinase (dGTP), EC 2.7.1.23
   NAD + dGTP -> H+ + NADP + dGDP  (cytosol)
   Genes: CP102279_1_1623

5. NAD kinase (dCTP), EC 2.7.1.23
   NAD + dCTP -> H+ + NADP + dCDP  (cytosol)
   Genes: CP102279_1_1623

6. NAD kinase (dTTP), EC 2.7.1.23
   NAD + TTP -> H+ + NADP + dTDP  (cytosol)
   Genes: CP102279_1_1623